Fatty acid biosynthesis in Odoribacter splanchnicus
Subsystem of 28118.0 (lanl/friendlyNets), a genome-scale metabolic model of Odoribacter splanchnicus. It holds 32 reactions and 22 genes.
The model file names no subsystems; reactions are grouped by the subsystem or pathway that their identifiers have in BiGG, VMH, KEGG or MetaCyc, so a group may be only a fragment of its pathway.

1. (3R)-3-Hydroxybutanoyl-[acyl-carrier-protein] hydro-lyase (rxn05334_c0), EC 2.3.1.85, 2.3.1.86, 4.2.1.58
   (R)-3-Hydroxyoctanoyl-[acyl-carrier protein] <-> (2E)-Octenoyl-[acp] + H2O  (cytosol)
   Genes: SNV36439.1

2. Octanoyl-[acyl-carrier protein]:malonyl-CoA C-acyltransferase(decarboxylating, oxoacyl- and enoyl-reducing) (rxn05325_c0), EC 1.3.1.9, 2.3.1.86
   NADH + H+ + (2E)-Octenoyl-[acp] -> Octanoyl-ACP + NAD  (cytosol)
   Genes: SNV28571.1

3. Octanoyl-[acyl-carrier protein]:malonyl-[acyl-carrier-protein] C-acyltransferase (decarboxylating) (rxn05343_c0), EC 2.3.1.179, 2.3.1.180, 2.3.1.41
   Octanoyl-ACP + Malonyl-acyl-carrierprotein- -> CO2 + 3-oxodecanoyl-acp + ACP  (cytosol)
   Genes: SNV42853.1

4. (3R)-3-Hydroxydecanoyl-[acyl-carrier-protein]:NADP+ oxidoreductase (rxn05338_c0), EC 1.1.1.100, 2.3.1.85, 2.3.1.86
   (R)-3-Hydroxydecanoyl-[acyl-carrier protein] + NADP <-> 3-oxodecanoyl-acp + NADPH + H+  (cytosol)
   Genes: SNV27950.1

5. [Acyl-carrier-protein] acetyltransferase (rxn05458_c0)
   hexadecanoyl-acp + CoA + H+ <-> Palmitoyl-CoA + ACP  (cytosol)
   Genes: SNV43012.1 or SNV46199.1

6. Malonyl-CoA:[acyl-carrier-protein] S-malonyltransferase (rxn05465_c0), EC 2.3.1.39, 2.3.1.85, 2.3.1.86
   H+ + Malonyl-CoA + ACP <-> CoA + Malonyl-acyl-carrierprotein-  (cytosol)
   Genes: SNV43012.1 or SNV46199.1 or SNV43040.1 or SNV42846.1 or SNV30206.1

7. butyryl-[acyl-carrier protein]:malonyl-[acyl-carrier-protein] C-acyltransferase (decarboxylating) (rxn05346_c0), EC 2.3.1.179, 2.3.1.180, 2.3.1.41
   Butyryl-ACP + Malonyl-acyl-carrierprotein- -> 3-Oxohexanoyl-[acp] + CO2 + ACP  (cytosol)
   Genes: SNV42853.1

8. (3R)-3-Hydroxyhexanoyl-[acyl-carrier-protein]:NADP+ oxidoreductase (rxn05337_c0), EC 1.1.1.100, 2.3.1.85, 2.3.1.86
   D-3-Hydroxyhexanoyl-[acp] + NADP <-> NADPH + 3-Oxohexanoyl-[acp]  (cytosol)
   Genes: SNV27950.1

9. acetyl-CoA:[acyl-carrier-protein] S-acetyltransferase (rxn05349_c0), EC 2.3.1.179, 2.3.1.180, 2.3.1.38
   Acetyl-CoA + ACP <-> CoA + Acetyl-ACP  (cytosol)
   Genes: SNV43040.1 or SNV42846.1 or SNV30206.1

10. Acyl-[acyl-carrier-protein]:malonyl-[acyl-carrier-protein] C-acyltransferase (decarboxylating) (rxn05347_c0), EC 2.3.1.179, 2.3.1.180, 2.3.1.41
   Acetyl-ACP + Malonyl-acyl-carrierprotein- -> CO2 + Acetoacetyl-ACP + ACP  (cytosol)
   Genes: SNV42853.1

11. (3R)-3-Hydroxybutanoyl-[acyl-carrier protein]:NADP+ oxidoreductase (rxn05339_c0), EC 1.1.1.100, 2.3.1.85, 2.3.1.86
   NADP + (R)-3-Hydroxybutanoyl-[acyl-carrier protein] <-> NADPH + Acetoacetyl-ACP  (cytosol)
   Genes: SNV27950.1

12. hexanoyl-[acyl-carrier protein]:malonyl-[acyl-carrier-protein] C-acyltransferase (decarboxylating) (rxn05350_c0), EC 2.3.1.179, 2.3.1.180, 2.3.1.41
   Hexanoyl-ACP + H+ + Malonyl-acyl-carrierprotein- -> 3-oxooctanoyl-acp + CO2 + ACP  (cytosol)
   Genes: SNV42853.1

13. (3R)-3-Hydroxyoctanoyl-[acyl-carrier-protein]:NADP+ oxidoreductase (rxn05341_c0), EC 1.1.1.100, 2.3.1.85, 2.3.1.86
   NADP + (R)-3-Hydroxyoctanoyl-[acyl-carrier protein] <-> NADPH + H+ + 3-oxooctanoyl-acp  (cytosol)
   Genes: SNV27950.1

14. FabH (rxn08766_c0), EC 2.3.1.180
   Acetyl-CoA + Malonyl-acyl-carrierprotein- -> Acetoacetyl-ACP + CoA + CO2  (cytosol)
   Genes: SNV29757.1 or SNV43046.1 or SNV40223.1 or SNV30212.1

15. Decanoyl-[acyl-carrier protein]:malonyl-[acyl-carrier-protein] C-acyltransferase (decarboxylating) (rxn05348_c0), EC 2.3.1.179, 2.3.1.180, 2.3.1.41
   Decanoyl-ACP + Malonyl-acyl-carrierprotein- -> 3-oxododecanoyl-acp + CO2 + ACP  (cytosol)
   Genes: SNV42853.1

16. (3R)-3-Hydroxydodecanoyl-[acyl-carrier-protein]:NADP+ oxidoreductase (rxn05340_c0), EC 1.1.1.100, 2.3.1.85, 2.3.1.86
   D-3-Hydroxydodecanoyl-[acp] + NADP <-> NADPH + 3-oxododecanoyl-acp  (cytosol)
   Genes: SNV27950.1

17. dodecanoyl-[acyl-carrier-protein]:malonyl-[acyl-carrier-protein] C-acyltransferase (decarboxylating) (rxn05345_c0), EC 2.3.1.179, 2.3.1.180, 2.3.1.41
   Dodecanoyl-ACP + Malonyl-acyl-carrierprotein- -> 3-oxotetradecanoyl-acp + CO2 + ACP  (cytosol)
   Genes: SNV42853.1

18. (3R)-3-Hydroxytetradecanoyl-[acyl-carrier-protein]:NADP+ oxidoreductase (rxn05342_c0), EC 1.1.1.100, 2.3.1.85, 2.3.1.86
   NADP + HMA <-> NADPH + 3-oxotetradecanoyl-acp  (cytosol)
   Genes: SNV27950.1

19. Tetradecanoyl-[acyl-carrier protein]:malonyl-[acyl-carrier-protein] C-acyltransferase (decarboxylating) (rxn05344_c0), EC 2.3.1.179, 2.3.1.180, 2.3.1.41
   Myristoyl-ACP + Malonyl-acyl-carrierprotein- -> CO2 + 3-oxohexadecanoyl-acp + ACP  (cytosol)
   Genes: SNV42853.1

20. (3R)-3-Hydroxypalmitoyl-[acyl-carrier-protein]:NADP+ oxidoreductase (rxn05336_c0), EC 1.1.1.100, 2.3.1.85, 2.3.1.86
   R-3-hydroxypalmitoyl-acyl-carrierprotein- + NADP <-> 3-oxohexadecanoyl-acp + NADPH  (cytosol)
   Genes: SNV27950.1

21. (3R)-3-Hydroxybutanoyl-[acyl-carrier-protein] hydro-lyase (rxn05329_c0), EC 4.2.1.58
   (R)-3-Hydroxybutanoyl-[acyl-carrier protein] <-> But-2-enoyl-[acyl-carrier protein] + H2O  (cytosol)
   Genes: SNV36439.1

22. Butyryl-[acyl-carrier protein]:malonyl-CoA C-acyltransferase(decarboxylating, oxoacyl- and enoyl-reducing) (rxn05322_c0), EC 1.3.1.9, 2.3.1.86
   NADH + 2 H+ + But-2-enoyl-[acyl-carrier protein] -> NAD + Butyryl-ACP  (cytosol)
   Genes: SNV28571.1

23. Decanoyl-[acyl-carrier protein]:malonyl-CoA C-acyltransferase(decarboxylating, oxoacyl- and enoyl-reducing) (rxn05327_c0), EC 1.3.1.9, 2.3.1.86
   (2E)-Decenoyl-[acp] + NADH + 2 H+ -> NAD + Decanoyl-ACP  (cytosol)
   Genes: SNV28571.1

24. (3R)-3-Hydroxybutanoyl-[acyl-carrier-protein] hydro-lyase (rxn05330_c0), EC 2.3.1.85, 2.3.1.86, 4.2.1.58
   D-3-Hydroxyhexanoyl-[acp] <-> (2E)-Hexenoyl-[acp] + H2O  (cytosol)
   Genes: SNV36439.1

25. Hexanoyl-[acyl-carrier protein]:malonyl-CoA C-acyltransferase(decarboxylating, oxoacyl- and enoyl-reducing) (rxn05326_c0), EC 1.3.1.9, 2.3.1.86
   NADH + H+ + (2E)-Hexenoyl-[acp] -> NAD + Hexanoyl-ACP  (cytosol)
   Genes: SNV28571.1

26. Palmitate:CoA ligase (AMP-forming) (rxn00947_c0), EC 6.2.1.3
   Palmitate + ATP + CoA -> PPi + AMP + H+ + Palmitoyl-CoA  (cytosol)
   Genes: SNV32074.1 or SNV42469.1 or SNV30291.1 or SNV32080.1 or SNV30201.1 or SNV27148.1

27. (3R)-3-Hydroxybutanoyl-[acyl-carrier-protein] hydro-lyase (rxn05331_c0), EC 2.3.1.85, 2.3.1.86, 4.2.1.58
   D-3-Hydroxydodecanoyl-[acp] <-> H2O + (2E)-Dodecenoyl-[acp]  (cytosol)
   Genes: SNV36439.1

28. Dodecanoyl-[acyl-carrier protein]:malonyl-CoA C-acyltransferase(decarboxylating, oxoacyl- and enoyl-reducing) (rxn05324_c0), EC 1.3.1.9, 2.3.1.86
   (2E)-Dodecenoyl-[acp] + NADH + 2 H+ -> Dodecanoyl-ACP + NAD  (cytosol)
   Genes: SNV28571.1

29. Acetyl-CoA:carbon-dioxide ligase (ADP-forming) (rxn00533_c0), EC 6.4.1.2
   ATP + Acetyl-CoA + H2CO3 -> ADP + Phosphate + H+ + Malonyl-CoA  (cytosol)
   Genes: SNV30586.1 or SNV35457.1 or SNV37554.1 or SNV35457.1 or SNV37554.1

30. Tetradecanoyl-[acyl-carrier protein]:malonyl-CoA C-acyltransferase(decarboxylating, oxoacyl- and enoyl-reducing) (rxn05323_c0), EC 1.3.1.9, 2.3.1.86
   (2E)-Tetradecenoyl-[acp] + NADH + 2 H+ -> NAD + Myristoyl-ACP  (cytosol)
   Genes: SNV28571.1

31. (3R)-3-Hydroxypalmitoyl-[acyl-carrier-protein] hydro-lyase (rxn05332_c0), EC 2.3.1.85, 2.3.1.86, 4.2.1.61
   R-3-hydroxypalmitoyl-acyl-carrierprotein- <-> H2O + (2E)-Hexadecenoyl-[acp]  (cytosol)
   Genes: SNV36439.1

32. Hexadecanoyl-[acyl-carrier protein]:malonyl-CoA C-acyltransferase(decarboxylating, oxoacyl- and enoyl-reducing) (rxn05328_c0), EC 1.3.1.9, 2.3.1.86
   (2E)-Hexadecenoyl-[acp] + NADH + H+ -> NAD + hexadecanoyl-acp  (cytosol)
   Genes: SNV28571.1

Genes: SNV36439.1, SNV42853.1, SNV28571.1, SNV29757.1, SNV43046.1, SNV40223.1, SNV30212.1, SNV43012.1, SNV46199.1, SNV27950.1, SNV43040.1, SNV42846.1, SNV30206.1, SNV32074.1, SNV42469.1, SNV30291.1, SNV32080.1, SNV30201.1, SNV27148.1, SNV30586.1, SNV35457.1, SNV37554.1